Organism: Mus musculus
Category: Metabolite Pathway / Metabolic

Summary:
A triglyceride (TG, triacylglycerol, TAG, or triacylglyceride) is an ester derived from glycerol and three fatty acids. Triglycerides are the main constituents of body fat in humans and other animals, as well as vegetable fat. They are also present in the blood to enable the bidirectional transference of adipose fat and blood glucose from the liver, and are a major component of human skin oils (Wikipedia). De novo biosynthesis of triglycerides is also known as the phosphatidic acid pathway, and it is mainly associated with the liver and adipose tissue. All membrane-localized enzymes are coloured dark green in the image. First, dihydroxyacetone phosphate (or glycerone phosphate) from glycolysis is used by the cytosolic enzyme glycerol-3-phosphate dehydrogenase [NAD(+)] to synthesize sn-glycerol 3-phosphate. Second, the mitochondrial outer membrane enzyme glycerol-3-phosphate acyltransferase esterifies an acyl-group to the sn-1 position of sn-glycerol 3-phosphate to form 1-acyl-sn-glycerol 3-phosphate (lysophosphatidic acid or LPA). The next three steps are localized to the endoplasmic reticulum membrane. The enzyme 1-acyl-sn-glycerol-3-phosphate acyltransferase converts LPA into phosphatidic acid (1,2-diacyl-sn-glycerol 3-phosphate) by esterifying an acyl-group to the sn-2 position of the glycerol backbone. Next, magnesium-dependent phosphatidate phosphatase catalyzes the conversion of phosphatidic acid into diacylglycerol. Last, the enzyme diacylglycerol O-acyltransferase synthesizes triacylglycerol from diacylglycerol and a fatty acyl-CoA.

Proteins:
Diacylglycerol O-acyltransferase 1 (Dgat1, Q9Z2A7); Glycerol-3-phosphate acyltransferase 1, mitochondrial (Gpam, Q61586); Phosphatidate phosphatase LPIN1 (Lpin1, Q91ZP3); 1-acyl-sn-glycerol-3-phosphate acyltransferase beta (Agpat2, Q8K3K7); Glycerol-3-phosphate dehydrogenase [NAD(+)], cytoplasmic (Gpd1, P13707)

Metabolites:
Coenzyme A; DG(18:2(9Z,12Z)/20:1(11Z)/0:0); Dihydroxyacetone phosphate; Glycerol 3-phosphate; Gondoyl-CoA; Hydrogen Ion; LPA(18:2(9Z,12Z)/0:0); Linoleoyl-CoA; NAD; NADH; PA(18:2(9Z,12Z)/20:1(11Z)); Phosphate; TG(18:2(9Z,12Z)/20:1(11Z)/24:0); Tetracosanoyl-CoA; Water

Reactions and transport:
1. NADH + Dihydroxyacetone phosphate + Hydrogen Ion => NAD + Glycerol 3-phosphate; enzyme: Glycerol-3-phosphate dehydrogenase [NAD(+)], cytoplasmic (Gpd1)
2. Linoleoyl-CoA + Glycerol 3-phosphate => Coenzyme A + LPA(18:2(9Z,12Z)/0:0); enzyme: Glycerol-3-phosphate acyltransferase 1, mitochondrial (Gpam)
3. Transport: LPA(18:2(9Z,12Z)/0:0) [Mitochondrial Outer Membrane] => LPA(18:2(9Z,12Z)/0:0) [Endoplasmic Reticulum Membrane]
4. Gondoyl-CoA + LPA(18:2(9Z,12Z)/0:0) => Coenzyme A + PA(18:2(9Z,12Z)/20:1(11Z)); enzyme: 1-acyl-sn-glycerol-3-phosphate acyltransferase beta (Agpat2)
5. Water + PA(18:2(9Z,12Z)/20:1(11Z)) => DG(18:2(9Z,12Z)/20:1(11Z)/0:0) + Phosphate; enzyme: Phosphatidate phosphatase LPIN1 (Lpin1)
6. Tetracosanoyl-CoA + DG(18:2(9Z,12Z)/20:1(11Z)/0:0) => Coenzyme A + TG(18:2(9Z,12Z)/20:1(11Z)/24:0); enzyme: Diacylglycerol O-acyltransferase 1 (Dgat1)

Linked pathways:
Glycolysis via Dihydroxyacetone phosphate

References:
PMID 8944226, PMID 3027100, PMID 3755721, PMID 3015943, PMID 11792863, PMID 11138012, PMID 16141072

Pathway: De Novo Triacylglycerol Biosynthesis TG(18:2(9Z,12Z)/20:1(11Z)/24:0) (SMP0066735, PW067745)